Sphingolipid metabolism - Paenibacillus sp. Y412MC10
KEGG pathway gym00600
Organism: Paenibacillus sp. Y412MC10 (Prokaryotes > Bacteria > Bacilli > Paenibacillus)
Derived from the reference map by orthology, which does not show that the pathway is active here.
Class: Metabolism > Lipid metabolism

Reactions
* Digalactosylceramide => Galactosylceramide. Digalactosylceramide + H2O <=> Galactosylceramide + D-Galactose (R04019, EC 3.2.1.22). Catalysed by alpha-galactosidase: GYMC10_1358; alpha-galactosidase: GYMC10_4397, GYMC10_4405, GYMC10_4406, GYMC10_5601.
* Sulfatide => Galactosylceramide. Sulfatide + H2O <=> Galactosylceramide + Sulfate (R04856, EC 3.1.6.1). Catalysed by arylsulfatase: GYMC10_3591.
* Glucosylceramide => N-Acylsphingosine. Glucosylceramide + H2O <=> D-Glucose + N-Acylsphingosine (R01498, EC 3.2.1.45). Catalysed by glucosylceramidase: GYMC10_0229.
* Lactosylceramide => Glucosylceramide. Lactosylceramide + H2O <=> Glucosylceramide + D-Galactose (R03355, EC 3.2.1.23). Catalysed by beta-galactosidase: GYMC10_0767, GYMC10_2667, GYMC10_2783, GYMC10_3045, GYMC10_4811.
* Gangliotriaosylceramide-II3 sulfate => Lactosylceramide sulfate. Gangliotriaosylceramide-II3 sulfate + H2O <=> Lactosylceramide sulfate + N-Acetyl-D-galactosamine (R12963, EC 3.2.1.52). Catalysed by hexosaminidase: GYMC10_0337, GYMC10_1877, GYMC10_3181.
* Globoside => alpha-D-Galactosyl-(1->4)-beta-D-galactosyl-(1->4)-beta-D-glucosyl-(1<->1)-ceramide. alpha-D-Galactosyl-(1->4)-beta-D-galactosyl-(1->4)-beta-D-glucosyl-(1<->1)-ceramide + N-Acetyl-D-galactosamine <=> Globoside + H2O (R04184, EC 3.2.1.52). Catalysed by hexosaminidase: GYMC10_0337, GYMC10_1877, GYMC10_3181.
* alpha-D-Galactosyl-(1->4)-beta-D-galactosyl-(1->4)-beta-D-glucosyl-(1<->1)-ceramide => Lactosylceramide. alpha-D-Galactosyl-(1->4)-beta-D-galactosyl-(1->4)-beta-D-glucosyl-(1<->1)-ceramide + H2O <=> D-Galactose + Lactosylceramide (R03618, EC 3.2.1.22). Catalysed by alpha-galactosidase: GYMC10_1358; alpha-galactosidase: GYMC10_4397, GYMC10_4405, GYMC10_4406, GYMC10_5601.
* N-Acetyl-D-galactosaminyl-(N-acetylneuraminyl)-D-galactosyl-D-glucosylceramide => GM3. N-Acetyl-D-galactosaminyl-(N-acetylneuraminyl)-D-galactosyl-D-glucosylceramide + H2O <=> GM3 + N-Acetyl-D-galactosamine (R04586, EC 3.2.1.52). Catalysed by hexosaminidase: GYMC10_0337, GYMC10_1877, GYMC10_3181.
* GA2 => Lactosylceramide. GA2 + H2O <=> Lactosylceramide + N-Acetyl-D-galactosamine (R03492, EC 3.2.1.52). Catalysed by hexosaminidase: GYMC10_0337, GYMC10_1877, GYMC10_3181.
* D-Glucosylsphingosine => Sphingosine. D-Glucosylsphingosine + H2O <=> D-Glucose + Sphingosine (R13178, EC 3.2.1.45). Catalysed by glucosylceramidase: GYMC10_0229.
